One subsystem of AGORA2 Treponema denticola ATCC 33520, a genome-scale metabolic model of Treponema denticola ATCC 33520, version 2.01: 4 reactions and 2 genes.

- L-alanine <=> D-alanine in the cytosol. Alanine Racemase (EC 5.1.1.1), encoded by HMPREF9722_RS10625.
- 2 D-alanine + ATP => ADP + D-Alanyl-D-alanine + H+ + phosphate in the cytosol. D-alanine--D-alanine ligase (EC 6.3.2.4), no gene assigned.
- L-aspartate => Fumarate + Ammonium in the cytosol. L-aspartase (EC 4.3.1.1), encoded by HMPREF9722_RS06515.
- 2-Oxoglutarate + L-aspartate <=> L-glutamate + Oxaloacetate in the cytosol. Aspartate Transaminase (EC 2.6.1.1), no gene assigned.

Genes: HMPREF9722_RS10625, HMPREF9722_RS06515

Subsystem: Alanine and aspartate metabolism